Cardiolipin Biosynthesis CL(15:0/a-17:0/22:0/22:0) (SMP0663200)

Organism: Rattus norvegicus
Category: Metabolite Pathway / Metabolic
Propagated by homology from SMP0222688

Summary:
Cardiolipin (CL) is an important component of the inner mitochondrial membrane where it constitutes about 20% of the total lipid composition. It is essential for the optimal function of numerous enzymes that are involved in mitochondrial energy metabolism (Wikipedia). Cardiolipin biosynthesis occurs mainly in the mitochondria, but there also exists an alternative synthesis route for CDP-diacylglycerol that takes place in the endoplasmic reticulum. This second route may supplement this pathway. All membrane-localized enzymes are coloured dark green in the image. First, dihydroxyacetone phosphate (or glycerone phosphate) from glycolysis is used by the cytosolic enzyme glycerol-3-phosphate dehydrogenase [NAD(+)] to synthesize sn-glycerol 3-phosphate. Second, the mitochondrial outer membrane enzyme glycerol-3-phosphate acyltransferase esterifies an acyl-group to the sn-1 position of sn-glycerol 3-phosphate to form 1-acyl-sn-glycerol 3-phosphate (lysophosphatidic acid or LPA). Third, the enzyme 1-acyl-sn-glycerol-3-phosphate acyltransferase converts LPA into phosphatidic acid (PA or 1,2-diacyl-sn-glycerol 3-phosphate) by esterifying an acyl-group to the sn-2 position of the glycerol backbone. PA is then transferred to the inner mitochondrial membrane to continue cardiolipin synthesis. Fourth, magnesium-dependent phosphatidate cytidylyltransferase catalyzes the conversion of PA into CDP-diacylglycerol. Fifth, CDP-diacylglycerol--glycerol-3-phosphate 3-phosphatidyltransferase synthesizes phosphatidylglycerophosphate (PGP). Sixth, phosphatidylglycerophosphatase and protein-tyrosine phosphatase dephosphorylates PGP to form phosphatidylglycerol (PG). Last, cardiolipin synthase catalyzes the synthesis of cardiolipin by transferring a phosphatidyl group from a second CDP-diacylglycerol to PG. It requires a divalent metal cation cofactor.

References:
PMID 15057822, PMID 22673903, PMID 15489334, PMID 15632090